Lipoic acid metabolism - Deinococcus sp. D7000
KEGG pathway deid00785
Organism: Deinococcus sp. D7000 (Prokaryotes > Bacteria > Deinococcota > Deinococcus)
Genes are placed on KEGG's reference pathway by orthology. The organism may not use every step.
Only part of this genome's gene assignments is listed here.
Class: Metabolism > Metabolism of cofactors and vitamins

[Pyruvate oxidation, pyruvate => acetyl-CoA (module M00307, complete in this genome)]
1. Pyruvate + Thiamin diphosphate => 2-(alpha-Hydroxyethyl)thiamine diphosphate. Pyruvate + Thiamin diphosphate <=> 2-(alpha-Hydroxyethyl)thiamine diphosphate + CO2 (R00014, EC 1.2.4.1). Catalysed by pyruvate dehydrogenase E1 component subunit alpha: pdhA (HLB42_13310); pyruvate dehydrogenase E1 component subunit beta: HLB42_13305; pyruvate dehydrogenase E1 component: aceE (HLB42_14670).
2. 2-(alpha-Hydroxyethyl)thiamine diphosphate + Enzyme N6-(lipoyl)lysine <=> [Dihydrolipoyllysine-residue acetyltransferase] S-acetyldihydrolipoyllysine + Thiamin diphosphate (R03270, EC 1.2.4.1). Catalysed by pyruvate dehydrogenase E1 component subunit alpha: pdhA; pyruvate dehydrogenase E1 component subunit beta: HLB42_13305; pyruvate dehydrogenase E1 component: aceE.
3. [Dihydrolipoyllysine-residue acetyltransferase] S-acetyldihydrolipoyllysine => Acetyl-CoA + Enzyme N6-(dihydrolipoyl)lysine. Acetyl-CoA + Enzyme N6-(dihydrolipoyl)lysine <=> CoA + [Dihydrolipoyllysine-residue acetyltransferase] S-acetyldihydrolipoyllysine (R02569, EC 2.3.1.12). Catalysed by pyruvate dehydrogenase E2 component (dihydrolipoyllysine-residue acetyltransferase): HLB42_14665.
- Alternative to steps 1-3: Pyruvate => Acetyl-CoA. Pyruvate + CoA + NAD+ <=> Acetyl-CoA + CO2 + NADH + H+ (R00209, EC 1.2.1.104). Catalysed by pyruvate dehydrogenase E1 component subunit alpha: pdhA; pyruvate dehydrogenase E1 component subunit beta: HLB42_13305; pyruvate dehydrogenase E1 component: aceE; dihydrolipoyl dehydrogenase: lpdA (HLB42_03065), lpdA (HLB42_13635); pyruvate dehydrogenase E2 component (dihydrolipoyllysine-residue acetyltransferase): HLB42_14665.
4. Enzyme N6-(dihydrolipoyl)lysine <=> Enzyme N6-(lipoyl)lysine. Enzyme N6-(dihydrolipoyl)lysine + NAD+ <=> Enzyme N6-(lipoyl)lysine + NADH + H+ (R07618, EC 1.8.1.4). Catalysed by dihydrolipoyl dehydrogenase: lpdA.

[Lipoic acid biosynthesis, plants and bacteria, octanoyl-ACP => dihydrolipoyl-E2/H (module M00881, complete in this genome)]
1. Octanoyl-[acp] => [Lipoyl-carrier protein E2]-N6-octanoyl-L-lysine. Octanoyl-[acp] + Lipoyl-carrier protein E2 <=> [Lipoyl-carrier protein E2]-N6-octanoyl-L-lysine + Acyl-carrier protein (R12427, EC 2.3.1.181). Catalysed by lipoyl(octanoyl) transferase: lipB (HLB42_03370).
2. [Lipoyl-carrier protein E2]-N6-octanoyl-L-lysine => Enzyme N6-(dihydrolipoyl)lysine. [Lipoyl-carrier protein E2]-N6-octanoyl-L-lysine + [Fe-S] cluster scaffold protein carrying a [4Fe-4S]2+ cluster + 2 S-Adenosyl-L-methionine + 2 Reduced [2Fe-2S] ferredoxin + 8 H+ <=> Enzyme N6-(dihydrolipoyl)lysine + [Fe-S] cluster scaffold protein + 2 Hydrogen sulfide + 4 Fe2+ + 2 L-Methionine + 2 5'-Deoxyadenosine + 2 Oxidized [2Fe-2S] ferredoxin (R12423, EC 2.8.1.8). Catalysed by lipoyl synthase: lipA (HLB42_03375).
3. From the substrate of step 1: Octanoyl-[acp] => [Glycine cleavage system H]-N6-octanoyl-L-lysine. Octanoyl-[acp] + Glycine cleavage system H <=> [Glycine cleavage system H]-N6-octanoyl-L-lysine + Acyl-carrier protein (R12428, EC 2.3.1.181). Catalysed by lipoyl(octanoyl) transferase: lipB.
4. [Glycine cleavage system H]-N6-octanoyl-L-lysine => Dihydrolipoylprotein. [Glycine cleavage system H]-N6-octanoyl-L-lysine + [Fe-S] cluster scaffold protein carrying a [4Fe-4S]2+ cluster + 2 S-Adenosyl-L-methionine + 2 Reduced [2Fe-2S] ferredoxin + 8 H+ <=> Dihydrolipoylprotein + [Fe-S] cluster scaffold protein + 2 Hydrogen sulfide + 4 Fe2+ + 2 L-Methionine + 2 5'-Deoxyadenosine + 2 Oxidized [2Fe-2S] ferredoxin (R12424, EC 2.8.1.8). Catalysed by lipoyl synthase: lipA.

[Glycine cleavage system (module M00621, complete in this genome)]
1. Glycine + Lipoylprotein <=> [Protein]-S8-aminomethyldihydrolipoyllysine + CO2 (R03425, EC 1.4.4.2). Catalysed by glycine cleavage system P protein (glycine dehydrogenase): gcvP (HLB42_15070).
2. [Protein]-S8-aminomethyldihydrolipoyllysine + Tetrahydrofolate <=> Dihydrolipoylprotein + 5,10-Methylenetetrahydrofolate + Ammonia (R04125, EC 2.1.2.10). Catalysed by glycine cleavage system T protein (aminomethyltransferase): gcvT (HLB42_15060).
3. Dihydrolipoylprotein <=> Lipoylprotein. Dihydrolipoylprotein + NAD+ <=> Lipoylprotein + NADH + H+ (R03815, EC 1.8.1.4). Catalysed by dihydrolipoyl dehydrogenase: lpdA.
4. From the substrate of step 2: Glycine + Tetrahydrofolate => Ammonia + 5,10-Methylenetetrahydrofolate. Glycine + Tetrahydrofolate + NAD+ <=> 5,10-Methylenetetrahydrofolate + Ammonia + CO2 + NADH + H+ (R01221, EC 1.4.1.27). Catalysed by glycine cleavage system P protein (glycine dehydrogenase): gcvP; dihydrolipoyl dehydrogenase: lpdA; glycine cleavage system T protein (aminomethyltransferase): gcvT; glycine cleavage system H protein: gcvH (HLB42_15065).

[Further reactions]
- Links Enzyme N6-(dihydrolipoyl)lysine + 2-Methylpropanoyl-CoA and [Dihydrolipoyllysine-residue (2-methylpropanoyl)transferase] S-(2-methylpropanoyl)dihydrolipoyllysine. 2-Methylpropanoyl-CoA + Enzyme N6-(dihydrolipoyl)lysine <=> CoA + [Dihydrolipoyllysine-residue (2-methylpropanoyl)transferase] S-(2-methylpropanoyl)dihydrolipoyllysine (R02662, EC 2.3.1.168). Catalysed by 2-oxoisovalerate dehydrogenase E2 component (dihydrolipoyl transacylase): HLB42_16845.
- Links Enzyme N6-(dihydrolipoyl)lysine + (S)-2-Methylbutanoyl-CoA and [Dihydrolipoyllysine-residue (2-methylpropanoyl)transferase] S-(2-methylbutanoyl)dihydrolipoyllysine. (S)-2-Methylbutanoyl-CoA + Enzyme N6-(dihydrolipoyl)lysine <=> CoA + [Dihydrolipoyllysine-residue (2-methylpropanoyl)transferase] S-(2-methylbutanoyl)dihydrolipoyllysine (R03174, EC 2.3.1.168). Catalysed by 2-oxoisovalerate dehydrogenase E2 component (dihydrolipoyl transacylase): HLB42_16845.
- Links Enzyme N6-(dihydrolipoyl)lysine + 3-Methylbutanoyl-CoA and [Dihydrolipoyllysine-residue (2-methylpropanoyl)transferase] S-(3-methylbutanoyl)dihydrolipoyllysine. 3-Methylbutanoyl-CoA + Enzyme N6-(dihydrolipoyl)lysine <=> CoA + [Dihydrolipoyllysine-residue (2-methylpropanoyl)transferase] S-(3-methylbutanoyl)dihydrolipoyllysine (R04097, EC 2.3.1.168). Catalysed by 2-oxoisovalerate dehydrogenase E2 component (dihydrolipoyl transacylase): HLB42_16845.
- 2-Oxoglutarate + Thiamin diphosphate => 3-Carboxy-1-hydroxypropyl-ThPP. 2-Oxoglutarate + Thiamin diphosphate <=> 3-Carboxy-1-hydroxypropyl-ThPP + CO2 (R00621, EC 1.2.4.2). Catalysed by 2-oxoglutarate dehydrogenase E1 component: HLB42_14720.
- 3-Carboxy-1-hydroxypropyl-ThPP + Enzyme N6-(lipoyl)lysine <=> [Dihydrolipoyllysine-residue succinyltransferase] S-succinyldihydrolipoyllysine + Thiamin diphosphate (R03316, EC 1.2.4.2). Catalysed by 2-oxoglutarate dehydrogenase E1 component: HLB42_14720.
- Links Thiamin diphosphate + 3-Methyl-2-oxobutanoic acid and 2-Methyl-1-hydroxypropyl-ThPP. 3-Methyl-2-oxobutanoic acid + Thiamin diphosphate <=> 2-Methyl-1-hydroxypropyl-ThPP + CO2 (R07599, EC 1.2.4.4). Catalysed by 2-oxoisovalerate dehydrogenase E1 component subunit alpha: HLB42_16830; 2-oxoisovalerate dehydrogenase E1 component subunit beta: HLB42_16835.
- Links 2-Methyl-1-hydroxypropyl-ThPP + Enzyme N6-(lipoyl)lysine and Thiamin diphosphate + [Dihydrolipoyllysine-residue (2-methylpropanoyl)transferase] S-(2-methylpropanoyl)dihydrolipoyllysine. 2-Methyl-1-hydroxypropyl-ThPP + Enzyme N6-(lipoyl)lysine <=> [Dihydrolipoyllysine-residue (2-methylpropanoyl)transferase] S-(2-methylpropanoyl)dihydrolipoyllysine + Thiamin diphosphate (R07600, EC 1.2.4.4). Catalysed by 2-oxoisovalerate dehydrogenase E1 component subunit alpha: HLB42_16830; 2-oxoisovalerate dehydrogenase E1 component subunit beta: HLB42_16835.
- Links Thiamin diphosphate + 4-Methyl-2-oxopentanoate and 3-Methyl-1-hydroxybutyl-ThPP. 4-Methyl-2-oxopentanoate + Thiamin diphosphate <=> 3-Methyl-1-hydroxybutyl-ThPP + CO2 (R07601, EC 1.2.4.4). Catalysed by 2-oxoisovalerate dehydrogenase E1 component subunit alpha: HLB42_16830; 2-oxoisovalerate dehydrogenase E1 component subunit beta: HLB42_16835.
- Links 3-Methyl-1-hydroxybutyl-ThPP + Enzyme N6-(lipoyl)lysine and Thiamin diphosphate + [Dihydrolipoyllysine-residue (2-methylpropanoyl)transferase] S-(3-methylbutanoyl)dihydrolipoyllysine. 3-Methyl-1-hydroxybutyl-ThPP + Enzyme N6-(lipoyl)lysine <=> [Dihydrolipoyllysine-residue (2-methylpropanoyl)transferase] S-(3-methylbutanoyl)dihydrolipoyllysine + Thiamin diphosphate (R07602, EC 1.2.4.4). Catalysed by 2-oxoisovalerate dehydrogenase E1 component subunit alpha: HLB42_16830; 2-oxoisovalerate dehydrogenase E1 component subunit beta: HLB42_16835.
- Links Thiamin diphosphate + (S)-3-Methyl-2-oxopentanoic acid and 2-Methyl-1-hydroxybutyl-ThPP. (S)-3-Methyl-2-oxopentanoic acid + Thiamin diphosphate <=> 2-Methyl-1-hydroxybutyl-ThPP + CO2 (R07603, EC 1.2.4.4). Catalysed by 2-oxoisovalerate dehydrogenase E1 component subunit alpha: HLB42_16830; 2-oxoisovalerate dehydrogenase E1 component subunit beta: HLB42_16835.
- Links 2-Methyl-1-hydroxybutyl-ThPP + Enzyme N6-(lipoyl)lysine and Thiamin diphosphate + [Dihydrolipoyllysine-residue (2-methylpropanoyl)transferase] S-(2-methylbutanoyl)dihydrolipoyllysine. 2-Methyl-1-hydroxybutyl-ThPP + Enzyme N6-(lipoyl)lysine <=> [Dihydrolipoyllysine-residue (2-methylpropanoyl)transferase] S-(2-methylbutanoyl)dihydrolipoyllysine + Thiamin diphosphate (R07604, EC 1.2.4.4). Catalysed by 2-oxoisovalerate dehydrogenase E1 component subunit alpha: HLB42_16830; 2-oxoisovalerate dehydrogenase E1 component subunit beta: HLB42_16835.
- [Dihydrolipoyllysine-residue succinyltransferase] S-glutaryldihydrolipoyllysine => Enzyme N6-(dihydrolipoyl)lysine + Glutaryl-CoA. Glutaryl-CoA + Enzyme N6-(dihydrolipoyl)lysine <=> CoA + [Dihydrolipoyllysine-residue succinyltransferase] S-glutaryldihydrolipoyllysine (R02571, EC 2.3.1.61). Catalysed by 2-oxoglutarate dehydrogenase E2 component (dihydrolipoamide succinyltransferase): odhB (HLB42_02680).
- [Dihydrolipoyllysine-residue succinyltransferase] S-succinyldihydrolipoyllysine => Succinyl-CoA + Enzyme N6-(dihydrolipoyl)lysine. Succinyl-CoA + Enzyme N6-(dihydrolipoyl)lysine <=> CoA + [Dihydrolipoyllysine-residue succinyltransferase] S-succinyldihydrolipoyllysine (R02570, EC 2.3.1.61). Catalysed by 2-oxoglutarate dehydrogenase E2 component (dihydrolipoamide succinyltransferase): odhB.

[Modules complete in this genome]
- Glycine cleavage system (M00621)
- Pyruvate oxidation, pyruvate => acetyl-CoA (M00307)
- Lipoic acid biosynthesis, plants and bacteria, octanoyl-ACP => dihydrolipoyl-E2/H (M00881)
